SRR9219816.asm1 (Gibbons-Lab/2021_microbiome_course_data): Carbohydrate Metabolism
Organism: an organism or community that the file does not name
13 reactions and 12 genes.
The model file names no subsystems; reactions are grouped by the subsystem or pathway that their identifiers have in BiGG, VMH, KEGG or MetaCyc, so a group may be only a fragment of its pathway.

reaction | equation | compartment | EC | gene rule | PMID
6PGALSZ_1: 6-phospho-beta-galactosidase | H2O + Lactose-6-phosphate <=> D-Galactose 6-phosphate + Beta-D-Glucose | cytosol | - | k141_28_88 | -
GLCBPP: ATP D-glucose 6-phosphotransferase | ATP + Beta-D-Glucose => ADP + Beta D glucose 6 phosphate + H+ | cytosol | - | k141_42_25 | -
GLCE: Alpha-D-Glucose 1-epimerase | D-Glucose <=> Beta-D-Glucose | cytosol | - | k141_18_32 | -
AB6PGH_1: Arbutin 6-phosphate glucohydrolase | Arbutin 6-phosphate + H2O => Beta D glucose 6 phosphate + Hydroquinone | cytosol | - | k141_28_229 | -
ACLDC: Acetolactate decarboxylase | (S)-2-Acetolactate + H+ => R Acetoin + CO2 | cytosol | 4.1.1.5 | k141_28_67 | -
AMANK_1: N-acetyl-D-mannosamine kinase | N-Acetyl-D-mannosamine + ATP => N-Acetyl-D-mannosamine 6-phosphate + ADP + H+ | cytosol | - | k141_10_9 | -
GNK_1: Gluconokinase | ATP + D-Gluconate => 6-Phospho-D-gluconate + ADP + H+ | cytosol | - | k141_43_110 | -
HEX1_1: Hexokinase (D-glucose:ATP) | ATP + D-Glucose => ADP + D-Glucose 6-phosphate + H+ | cytosol | - | k141_42_25 | -
HEX7_1: Hexokinase (D-fructose:ATP) | ATP + D-Fructose => ADP + D-Fructose 6-phosphate + H+ | cytosol | - | k141_16_161 | -
NADS1_1: NAD synthase (nh3) | ATP + Deamino-NAD+ + Ammonium => AMP + NAD+ + Diphosphate + H+ | cytosol | - | k141_16_147 | -
PGLYCP_1: Phosphoglycolate phosphatase | 2-Phosphoglycolate + H2O => Glycolate + Phosphate | cytosol | - | k141_11_69 | -
RBK2: Ribokinase reversible | ATP + D-Ribose => ADP + Alpha-D-Ribose 5-phosphate + H+ | cytosol | - | k141_16_161 | -
T6PK: Tagatose-6-phosphate kinase | ATP + D-Tagatose 6-phosphate => ADP + D-Tagatose 1,6-biphosphate + H+ | cytosol | - | k141_16_222 and k141_16_223 | -